Eicosanoid Metabolism in Homo sapiens
Subsystem of Recon1 (opencobra/cobratoolbox), a genome-scale metabolic model of Homo sapiens. It holds 25 reactions and 24 genes.

reaction | equation | compartment | EC | gene rule | PMID
Arachidonate 12-lipoxygenase | dioxygen + arachidonate -> 12-Hydroperoxyeicosa-5,8,10,14-tetraenoate | cytosol | - | ALOX12 | -
Arachidonate 12-lipoxygenase R | dioxygen + arachidonate -> 12R-Hydroperoxyeicosatetraenoate | cytosol | 1.13.11.- | ALOX12B | -
Arachidonate 15-lipoxygenase | dioxygen + arachidonate -> 15-Hydroperoxyeicosatetraenoic acid | cytosol | 1.13.11.33 | (ALOX15B) or (ALOX15) | -
Arachidonate 5-lipoxygenase | dioxygen + arachidonate -> 5-Hydroperoxy-6-trans-8,11,14-cis-eicosatetraenoate | cytosol | 1.13.11.34 | ALOX5 | -
Arachidonate 5-lipoxygenase | 5-Hydroperoxy-6-trans-8,11,14-cis-eicosatetraenoate -> H2O + Leukotriene A4 | cytosol | 1.13.11.34 | ALOX5 | -
Leukotriene A-4 hydrolase | H2O + Leukotriene A4 -> Leukotriene B4 | cytosol | 3.3.2.6 | LTA4H | -
Carbonyl reductase [NADPH] 1 | H+ + NADPH + (13E)-11alpha-Hydroxy-9,15-dioxoprost-13-enoate -> Prostaglandin E1 + NADP+ | cytosol | 1.1.1.197 | CBR1 | -
Carbonyl reductase [NADPH] 1 | H+ + Prostaglandin E2 + NADPH -> NADP+ + Prostaglandin F2alpha | cytosol | 1.1.1.189 | CBR1 | -
Cytochrome P450 4B1 | H+ + NADPH + dioxygen + arachidonate -> H2O + NADP+ + 12 hydroxy arachidonic acid | endoplasmic reticulum | - | CYP2F1 | -
Cytochrome p450 4F12/4F2 | H+ + NADPH + dioxygen + arachidonate -> H2O + NADP+ + w-hydroxyl arachidonic acid | endoplasmic reticulum | - | CYP4F12 | -
Cytochrome p450 4F12/4F2 | H+ + NADPH + dioxygen + Leukotriene B4 -> H2O + NADP+ + w-hydroxyl leukotriene B4 | endoplasmic reticulum | - | (CYP4F3) or (CYP4F2) or (CYP4F12) | -
Cytochrome p450 leukotriene B4 | NADPH + 1.5 dioxygen + w-hydroxyl leukotriene B4 -> 2 H2O + NADP+ + w-carboxy leukotriene B4 | endoplasmic reticulum | - | - | -
Cytochrome p450 4F8 | H+ + NADPH + dioxygen + arachidonate -> H2O + NADP+ + 18 hydroxy arachidonic acid | endoplasmic reticulum | - | CYP4F8 | -
Leukotriene C4 synthase | Reduced glutathione + Leukotriene A4 -> Leukotriene C4 | endoplasmic reticulum | 4.4.1.20 | (LTC4S) or (MGST3) or (LTC4S) or (MGST2) | -
Gamma-glutamyltransferase 5 | H2O + Leukotriene C4 <-> L-glutamate(1-) + Leukotriene D4 | endoplasmic reticulum | 3.4.19.14 | GGT5 | -
Prostaglandin G/H synthase | H+ + NADPH + 2 dioxygen + arachidonate -> H2O + NADP+ + Prostaglandin H2 | endoplasmic reticulum | - | (PTGS2) or (PTGS1) | -
Prostaglandin-H2 D-isomerase [Precursor] | Prostaglandin H2 <-> Prostaglandin D2 | endoplasmic reticulum | 5.3.99.2 | (PTGDS) or (HPGDS) | -
Prostaglandin E synthase | Prostaglandin H2 <-> Prostaglandin E2 | endoplasmic reticulum | 5.3.99.3 | (PTGES2) or (PTGES2) or (PTGES) or (PTGES2) or (PTGES) or (PTGES2) | -
Prostaglandin I2 synthase | Prostaglandin H2 <-> Prostaglandin I2 | endoplasmic reticulum | 5.3.99.4 | PTGIS | -
Thromboxane-A synthase | Prostaglandin H2 -> Thromboxane A2 | endoplasmic reticulum | 5.3.99.5 | TBXAS1 | -
Prostaglandin G/H synthase | H+ + 2 dioxygen + arachidonate + NADPH -> H2O + NADP+ + Prostaglandin H2 | cytosol | - | (PTGS2) or (PTGS1) | -
Prostaglandin-H2 D-isomerase [Precursor] | Prostaglandin H2 <-> Prostaglandin D2 | cytosol | 5.3.99.2 | (PTGDS) or (HPGDS) | -
Leukotriene C4 carboxypeptidase | H2O + Leukotriene C4 <-> glycine + leukotriene F4 | cytosol | - | - | -
Leukotriene D4 dipeptidase | H2O + Leukotriene D4 <-> glycine + leukotriene E4 | cytosol | 3.4.14.6 | - | -
Gamma-glutamyltransferase | L-glutamate(1-) + leukotriene E4 <-> H2O + leukotriene F4 | cytosol | 2.3.2.- | - | -

Genes: ALOX12, ALOX12B, ALOX15B, ALOX15, ALOX5, CBR1, CYP2F1, CYP4F12, CYP4F3, CYP4F2, CYP4F8, GGT5, LTA4H, LTC4S, MGST3, MGST2, PTGDS, HPGDS, PTGES2, PTGES, PTGIS, PTGS2, PTGS1, TBXAS1